AGORA2 Streptococcus pneumoniae GA06083, a genome-scale metabolic model of Streptococcus pneumoniae GA06083: subsystems with one or two reactions

- 2-Hydroxymuconate <-> 4-Oxalocrotonate in the cytosol. 4-oxalocrotonate tautomerase (EC 5.3.2.6), encoded by CN69_RS07805.
Subsystem: Benzoate degradation

- (S)-2-Acetolactate + H+ -> (R)-Acetoin + CO2 in the cytosol. acetolactate decarboxylase (EC 4.1.1.5), encoded by CN69_RS09330.
- (R)-Acetoin + CoA + NAD+ <-> Acetaldehyde + Acetyl-CoA + H+ + NADH in the cytosol. acetoin dehydrogenase complex (EC 2.3.1.190), encoded by CN69_RS08390 and CN69_RS08395 and CN69_RS08405 and CN69_RS08400.
Subsystem: Butanoate metabolism

- acyl carrier protein + Acetyl-CoA <-> Acetyl-ACP + CoA in the cytosol. Acetyl Coenzyme A Acp Transacylase (EC 2.3.1.38), encoded by CN69_RS05175 and CN69_RS05200.
- acyl carrier protein + Malonyl-CoA <-> CoA + Malonyl-[acyl-carrier protein] in the cytosol. Malonyl Coenzyme A-Acp Transacylase (EC 2.3.1.85), encoded by CN69_RS05190.
Subsystem: Fatty acid oxidation

- L-ascorbate-6-phosphate + H2O -> 3-keto-L-gulonate-6-phosphate + H+ in the cytosol. L-ascorbate 6-phosphate lactonase (EC 3.1.1.-), encoded by CN69_RS12530.
Subsystem: Ascorbate and aldarate metabolism

- Holocarboxylase (biotin covalent bound to Lys residue of apoC) + ATP + Bicarbonate -> ADP + Carboxybiotin-carboxyl-carrier protein + H+ + phosphate in the cytosol. biotin-carboxyl-carrier-protein:carbon-dioxide ligase (ADP-forming), encoded by CN69_RS11795 and CN69_RS05205 and unknown gene and CN69_RS05215.
Subsystem: Biotin metabolism

- 2-Demethylmenaquinol 8 + Fumarate -> 2-Demethylmenaquinone 8 + Succinate in the cytosol. fumarate reductase (EC 1.3.99.1), no gene assigned.
- Fumarate + Ubiquinol-8 -> Ubiquinone-8 + Succinate in the cytosol. fumarate reductase (EC 1.3.99.1), no gene assigned.
Subsystem: Citric acid cycle

- phosphate + Sucrose <-> D-Fructose + D-Glucose 1-phosphate in the cytosol. Glucosyltransferase IV, reversible (EC 2.4.1.-), encoded by CN69_RS11760.
Subsystem: Lipopolysaccharide biosynthesis

- L-Glutamyl-tRNA(Glu) + H+ + NADPH -> L-Glutamate 1-semialdehyde + NADP+ + tRNA (Glu) in the cytosol. glutamyl-tRNA reductase (EC 1.2.1.70), no gene assigned.
- ATP + L-glutamate + tRNA (Glu) -> AMP + L-Glutamyl-tRNA(Glu) + Diphosphate in the cytosol. Glutamyl-tRNA synthetase (EC 6.1.1.17), encoded by CN69_RS12825.
Subsystem: tRNA Charging

- CO2 + H2O <-> H+ + Bicarbonate in the cytosol. Carboxylic Acid Dissociation (EC 4.2.1.1), encoded by CN69_RS03440.
Subsystem: Miscellaneous

- H2O + Isochorismate -> 2,3-Dihydro-2,3-dihydroxybenzoate + Pyruvate in the cytosol. isochorismatase (EC 3.3.2.1), encoded by CN69_RS10995.
Subsystem: Biosynthesis of siderophore group nonribosomal peptides

- 2-phosphonatoglycolate(3-) + H2O -> glycolate + phosphate in the cytosol. Phosphoglycolate Phosphatase (EC 3.1.3.18), encoded by CN69_RS03835.
Subsystem: Glyoxylate and dicarboxylate metabolism

- H2O + Diphosphate -> H+ + 2 phosphate in the cytosol. Inorganic Diphosphatase (EC 3.6.1.1), encoded by CN69_RS10000.
Subsystem: Oxidative phosphorylation

- ATP + Lipoate <-> lipoyl-AMP(1-) + Diphosphate in the cytosol. RE1944 (EC 2.3.1.65), encoded by CN69_RS08385.
Subsystem: Lipoate metabolism

- 2 H+ + 2 superoxide -> Hydrogen peroxide + O2 in the cytosol. Superoxide Dismutase (EC 1.15.1.1), encoded by CN69_RS06595.
- Hydrogen peroxide + Reduced thioredoxin -> 2 H2O + Oxidized thioredoxin in the cytosol. hydrogen peroxide reductase (thioredoxin) (EC 1.11.1.7), encoded by CN69_RS11170.
Subsystem: ROS detoxification

- H2O + Peptide-L-methionine + Oxidized thioredoxin <-> Peptide-L-methionine (R)-S-oxide + Reduced thioredoxin in the cytosol. Peptide-methionine thioredoxin-disulfide S-oxidoreductase, encoded by CN69_RS09175 or CN69_RS06120.
Subsystem: Others

- H+ + NADPH + Oxidized thioredoxin <-> NADP+ + Reduced thioredoxin in the cytosol. Thioredoxin reductase (EC 1.8.1.9), encoded by CN69_RS09620 or CN69_RS10160.
Subsystem: Sulfur metabolism

- formaldehyde + D-xylulose 5-phosphate(2-) <-> glycerone + Glyceraldehyde 3-phosphate in the cytosol. D-Xylulose-5-phosphate:formaldehyde glycolaldehydetransferase, no gene assigned.
Subsystem: Methane metabolism

- ATP + D-glycerate -> 3-Phospho-D-glycerate + ADP + H+ in the cytosol. ATP:(R)-Glycerate 3-Phosphotransferase Ec:2.7.1.31, encoded by CN69_RS05720 or CN69_RS08315 or CN69_RS11050.
Subsystem: Unassigned